ecModel (SysBioChalmers/EnzymeConstrained_humanModels): Beta oxidation of even-chain fatty acids (mitochondrial) (part 2 of 2)
Organism: Homo sapiens
311 reactions and 12 genes.

157. (No10)
   2.8637e-08 prot_Q9H845 [extracellular] + pmet_HMR_3416 [mitochondria] → 11 acetyl-CoA [mitochondria] + 9 FADH2 [mitochondria] + 10 H+ [mitochondria] + 10 NADH [mitochondria]
   Genes: ACAD9

158. (arm)
   (7Z,10Z,13Z,16Z)-docosatetraenoyl-CoA + 10 CoA + 6 FAD + 10 H2O + 10 NAD+ → pmet_HMR_3421  (mitochondria)
   Genes: ACAA1 or HSD17B10 or ACADVL or HADHA or ACADM or ECHS1 or HADHB or HADH or ACAA2 or ACAD9

159. (No1)
   1.8769e-05 prot_P09110 [extracellular] + pmet_HMR_3421 [mitochondria] → 11 acetyl-CoA [mitochondria] + 6 FADH2 [mitochondria] + 10 H+ [mitochondria] + 10 NADH [mitochondria]
   Genes: ACAA1

160. (No2)
   1.5288e-06 prot_Q99714 [extracellular] + pmet_HMR_3421 [mitochondria] → 11 acetyl-CoA [mitochondria] + 6 FADH2 [mitochondria] + 10 H+ [mitochondria] + 10 NADH [mitochondria]
   Genes: HSD17B10

161. (No3)
   6.825e-06 prot_P49748 [extracellular] + pmet_HMR_3421 [mitochondria] → 11 acetyl-CoA [mitochondria] + 6 FADH2 [mitochondria] + 10 H+ [mitochondria] + 10 NADH [mitochondria]
   Genes: ACADVL

162. (No4)
   2.3837e-06 prot_P40939 [extracellular] + pmet_HMR_3421 [mitochondria] → 11 acetyl-CoA [mitochondria] + 6 FADH2 [mitochondria] + 10 H+ [mitochondria] + 10 NADH [mitochondria]
   Genes: HADHA

163. (No5)
   1.4468e-05 prot_P11310 [extracellular] + pmet_HMR_3421 [mitochondria] → 11 acetyl-CoA [mitochondria] + 6 FADH2 [mitochondria] + 10 H+ [mitochondria] + 10 NADH [mitochondria]
   Genes: ACADM

164. (No6)
   4.9017e-08 prot_P30084 [extracellular] + pmet_HMR_3421 [mitochondria] → 11 acetyl-CoA [mitochondria] + 6 FADH2 [mitochondria] + 10 H+ [mitochondria] + 10 NADH [mitochondria]
   Genes: ECHS1

165. (No7)
   1.8769e-05 prot_P55084 [extracellular] + pmet_HMR_3421 [mitochondria] → 11 acetyl-CoA [mitochondria] + 6 FADH2 [mitochondria] + 10 H+ [mitochondria] + 10 NADH [mitochondria]
   Genes: HADHB

166. (No8)
   1.5288e-06 prot_Q16836 [extracellular] + pmet_HMR_3421 [mitochondria] → 11 acetyl-CoA [mitochondria] + 6 FADH2 [mitochondria] + 10 H+ [mitochondria] + 10 NADH [mitochondria]
   Genes: HADH

167. (No9)
   1.8769e-05 prot_P42765 [extracellular] + pmet_HMR_3421 [mitochondria] → 11 acetyl-CoA [mitochondria] + 6 FADH2 [mitochondria] + 10 H+ [mitochondria] + 10 NADH [mitochondria]
   Genes: ACAA2

168. (No10)
   2.8637e-08 prot_Q9H845 [extracellular] + pmet_HMR_3421 [mitochondria] → 11 acetyl-CoA [mitochondria] + 6 FADH2 [mitochondria] + 10 H+ [mitochondria] + 10 NADH [mitochondria]
   Genes: ACAD9

169. (arm)
   (4Z,7Z,10Z,13Z,16Z)-docosapentaenoyl-CoA + 10 CoA + 5 FAD + 10 H2O + 10 NAD+ → pmet_HMR_3422  (mitochondria)
   Genes: ACAA1 or HSD17B10 or ACADVL or HADHA or ACADM or ECHS1 or HADHB or HADH or ACAA2 or ACAD9

170. (No1)
   1.8769e-05 prot_P09110 [extracellular] + pmet_HMR_3422 [mitochondria] → 11 acetyl-CoA [mitochondria] + 5 FADH2 [mitochondria] + 10 H+ [mitochondria] + 10 NADH [mitochondria]
   Genes: ACAA1

171. (No2)
   1.5288e-06 prot_Q99714 [extracellular] + pmet_HMR_3422 [mitochondria] → 11 acetyl-CoA [mitochondria] + 5 FADH2 [mitochondria] + 10 H+ [mitochondria] + 10 NADH [mitochondria]
   Genes: HSD17B10

172. (No3)
   6.825e-06 prot_P49748 [extracellular] + pmet_HMR_3422 [mitochondria] → 11 acetyl-CoA [mitochondria] + 5 FADH2 [mitochondria] + 10 H+ [mitochondria] + 10 NADH [mitochondria]
   Genes: ACADVL

173. (No4)
   2.3837e-06 prot_P40939 [extracellular] + pmet_HMR_3422 [mitochondria] → 11 acetyl-CoA [mitochondria] + 5 FADH2 [mitochondria] + 10 H+ [mitochondria] + 10 NADH [mitochondria]
   Genes: HADHA

174. (No5)
   1.4468e-05 prot_P11310 [extracellular] + pmet_HMR_3422 [mitochondria] → 11 acetyl-CoA [mitochondria] + 5 FADH2 [mitochondria] + 10 H+ [mitochondria] + 10 NADH [mitochondria]
   Genes: ACADM

175. (No6)
   4.9017e-08 prot_P30084 [extracellular] + pmet_HMR_3422 [mitochondria] → 11 acetyl-CoA [mitochondria] + 5 FADH2 [mitochondria] + 10 H+ [mitochondria] + 10 NADH [mitochondria]
   Genes: ECHS1

176. (No7)
   1.8769e-05 prot_P55084 [extracellular] + pmet_HMR_3422 [mitochondria] → 11 acetyl-CoA [mitochondria] + 5 FADH2 [mitochondria] + 10 H+ [mitochondria] + 10 NADH [mitochondria]
   Genes: HADHB

177. (No8)
   1.5288e-06 prot_Q16836 [extracellular] + pmet_HMR_3422 [mitochondria] → 11 acetyl-CoA [mitochondria] + 5 FADH2 [mitochondria] + 10 H+ [mitochondria] + 10 NADH [mitochondria]
   Genes: HADH

178. (No9)
   1.8769e-05 prot_P42765 [extracellular] + pmet_HMR_3422 [mitochondria] → 11 acetyl-CoA [mitochondria] + 5 FADH2 [mitochondria] + 10 H+ [mitochondria] + 10 NADH [mitochondria]
   Genes: ACAA2

179. (No10)
   2.8637e-08 prot_Q9H845 [extracellular] + pmet_HMR_3422 [mitochondria] → 11 acetyl-CoA [mitochondria] + 5 FADH2 [mitochondria] + 10 H+ [mitochondria] + 10 NADH [mitochondria]
   Genes: ACAD9

180. (arm)
   (11Z,14Z)-eicosadienoyl-CoA + 9 CoA + 7 FAD + 9 H2O + 9 NAD+ → pmet_HMR_3423  (mitochondria)
   Genes: ACAA1 or HSD17B10 or ACADVL or HADHA or ACADM or ECHS1 or HADHB or HADH or ACAA2 or ACAD9

181. (No1)
   1.8769e-05 prot_P09110 [extracellular] + pmet_HMR_3423 [mitochondria] → 10 acetyl-CoA [mitochondria] + 7 FADH2 [mitochondria] + 9 H+ [mitochondria] + 9 NADH [mitochondria]
   Genes: ACAA1

182. (No2)
   1.3759e-06 prot_Q99714 [extracellular] + pmet_HMR_3423 [mitochondria] → 10 acetyl-CoA [mitochondria] + 7 FADH2 [mitochondria] + 9 H+ [mitochondria] + 9 NADH [mitochondria]
   Genes: HSD17B10

183. (No3)
   6.825e-06 prot_P49748 [extracellular] + pmet_HMR_3423 [mitochondria] → 10 acetyl-CoA [mitochondria] + 7 FADH2 [mitochondria] + 9 H+ [mitochondria] + 9 NADH [mitochondria]
   Genes: ACADVL

184. (No4)
   2.3837e-06 prot_P40939 [extracellular] + pmet_HMR_3423 [mitochondria] → 10 acetyl-CoA [mitochondria] + 7 FADH2 [mitochondria] + 9 H+ [mitochondria] + 9 NADH [mitochondria]
   Genes: HADHA

185. (No5)
   1.4468e-05 prot_P11310 [extracellular] + pmet_HMR_3423 [mitochondria] → 10 acetyl-CoA [mitochondria] + 7 FADH2 [mitochondria] + 9 H+ [mitochondria] + 9 NADH [mitochondria]
   Genes: ACADM

186. (No6)
   4.9017e-08 prot_P30084 [extracellular] + pmet_HMR_3423 [mitochondria] → 10 acetyl-CoA [mitochondria] + 7 FADH2 [mitochondria] + 9 H+ [mitochondria] + 9 NADH [mitochondria]
   Genes: ECHS1

187. (No7)
   1.8769e-05 prot_P55084 [extracellular] + pmet_HMR_3423 [mitochondria] → 10 acetyl-CoA [mitochondria] + 7 FADH2 [mitochondria] + 9 H+ [mitochondria] + 9 NADH [mitochondria]
   Genes: HADHB

188. (No8)
   1.3759e-06 prot_Q16836 [extracellular] + pmet_HMR_3423 [mitochondria] → 10 acetyl-CoA [mitochondria] + 7 FADH2 [mitochondria] + 9 H+ [mitochondria] + 9 NADH [mitochondria]
   Genes: HADH

189. (No9)
   1.8769e-05 prot_P42765 [extracellular] + pmet_HMR_3423 [mitochondria] → 10 acetyl-CoA [mitochondria] + 7 FADH2 [mitochondria] + 9 H+ [mitochondria] + 9 NADH [mitochondria]
   Genes: ACAA2

190. (No10)
   2.8637e-08 prot_Q9H845 [extracellular] + pmet_HMR_3423 [mitochondria] → 10 acetyl-CoA [mitochondria] + 7 FADH2 [mitochondria] + 9 H+ [mitochondria] + 9 NADH [mitochondria]
   Genes: ACAD9

191. (arm)
   (13Z,16Z)-docosadienoyl-CoA + 10 CoA + 8 FAD + 10 H2O + 10 NAD+ → pmet_HMR_3424  (mitochondria)
   Genes: ACAA1 or HSD17B10 or ACADVL or HADHA or ACADM or ECHS1 or HADHB or HADH or ACAA2 or ACAD9

192. (No1)
   1.8769e-05 prot_P09110 [extracellular] + pmet_HMR_3424 [mitochondria] → 11 acetyl-CoA [mitochondria] + 8 FADH2 [mitochondria] + 10 H+ [mitochondria] + 10 NADH [mitochondria]
   Genes: ACAA1

193. (No2)
   1.5288e-06 prot_Q99714 [extracellular] + pmet_HMR_3424 [mitochondria] → 11 acetyl-CoA [mitochondria] + 8 FADH2 [mitochondria] + 10 H+ [mitochondria] + 10 NADH [mitochondria]
   Genes: HSD17B10

194. (No3)
   6.825e-06 prot_P49748 [extracellular] + pmet_HMR_3424 [mitochondria] → 11 acetyl-CoA [mitochondria] + 8 FADH2 [mitochondria] + 10 H+ [mitochondria] + 10 NADH [mitochondria]
   Genes: ACADVL

195. (No4)
   2.3837e-06 prot_P40939 [extracellular] + pmet_HMR_3424 [mitochondria] → 11 acetyl-CoA [mitochondria] + 8 FADH2 [mitochondria] + 10 H+ [mitochondria] + 10 NADH [mitochondria]
   Genes: HADHA

196. (No5)
   1.4468e-05 prot_P11310 [extracellular] + pmet_HMR_3424 [mitochondria] → 11 acetyl-CoA [mitochondria] + 8 FADH2 [mitochondria] + 10 H+ [mitochondria] + 10 NADH [mitochondria]
   Genes: ACADM

197. (No6)
   4.9017e-08 prot_P30084 [extracellular] + pmet_HMR_3424 [mitochondria] → 11 acetyl-CoA [mitochondria] + 8 FADH2 [mitochondria] + 10 H+ [mitochondria] + 10 NADH [mitochondria]
   Genes: ECHS1

198. (No7)
   1.8769e-05 prot_P55084 [extracellular] + pmet_HMR_3424 [mitochondria] → 11 acetyl-CoA [mitochondria] + 8 FADH2 [mitochondria] + 10 H+ [mitochondria] + 10 NADH [mitochondria]
   Genes: HADHB

199. (No8)
   1.5288e-06 prot_Q16836 [extracellular] + pmet_HMR_3424 [mitochondria] → 11 acetyl-CoA [mitochondria] + 8 FADH2 [mitochondria] + 10 H+ [mitochondria] + 10 NADH [mitochondria]
   Genes: HADH

200. (No9)
   1.8769e-05 prot_P42765 [extracellular] + pmet_HMR_3424 [mitochondria] → 11 acetyl-CoA [mitochondria] + 8 FADH2 [mitochondria] + 10 H+ [mitochondria] + 10 NADH [mitochondria]
   Genes: ACAA2

201. (No10)
   2.8637e-08 prot_Q9H845 [extracellular] + pmet_HMR_3424 [mitochondria] → 11 acetyl-CoA [mitochondria] + 8 FADH2 [mitochondria] + 10 H+ [mitochondria] + 10 NADH [mitochondria]
   Genes: ACAD9

202. (arm)
   10,13,16-docosatrienoyl-CoA + 10 CoA + 7 FAD + 10 H2O + 10 NAD+ → pmet_HMR_3425  (mitochondria)
   Genes: ACAA1 or HSD17B10 or ACADVL or HADHA or ACADM or ECHS1 or HADHB or HADH or ACAA2 or ACAD9

203. (No1)
   1.8769e-05 prot_P09110 [extracellular] + pmet_HMR_3425 [mitochondria] → 11 acetyl-CoA [mitochondria] + 7 FADH2 [mitochondria] + 10 H+ [mitochondria] + 10 NADH [mitochondria]
   Genes: ACAA1

204. (No2)
   1.5288e-06 prot_Q99714 [extracellular] + pmet_HMR_3425 [mitochondria] → 11 acetyl-CoA [mitochondria] + 7 FADH2 [mitochondria] + 10 H+ [mitochondria] + 10 NADH [mitochondria]
   Genes: HSD17B10

205. (No3)
   6.825e-06 prot_P49748 [extracellular] + pmet_HMR_3425 [mitochondria] → 11 acetyl-CoA [mitochondria] + 7 FADH2 [mitochondria] + 10 H+ [mitochondria] + 10 NADH [mitochondria]
   Genes: ACADVL

206. (No4)
   2.3837e-06 prot_P40939 [extracellular] + pmet_HMR_3425 [mitochondria] → 11 acetyl-CoA [mitochondria] + 7 FADH2 [mitochondria] + 10 H+ [mitochondria] + 10 NADH [mitochondria]
   Genes: HADHA

207. (No5)
   1.4468e-05 prot_P11310 [extracellular] + pmet_HMR_3425 [mitochondria] → 11 acetyl-CoA [mitochondria] + 7 FADH2 [mitochondria] + 10 H+ [mitochondria] + 10 NADH [mitochondria]
   Genes: ACADM

208. (No6)
   4.9017e-08 prot_P30084 [extracellular] + pmet_HMR_3425 [mitochondria] → 11 acetyl-CoA [mitochondria] + 7 FADH2 [mitochondria] + 10 H+ [mitochondria] + 10 NADH [mitochondria]
   Genes: ECHS1

209. (No7)
   1.8769e-05 prot_P55084 [extracellular] + pmet_HMR_3425 [mitochondria] → 11 acetyl-CoA [mitochondria] + 7 FADH2 [mitochondria] + 10 H+ [mitochondria] + 10 NADH [mitochondria]
   Genes: HADHB

210. (No8)
   1.5288e-06 prot_Q16836 [extracellular] + pmet_HMR_3425 [mitochondria] → 11 acetyl-CoA [mitochondria] + 7 FADH2 [mitochondria] + 10 H+ [mitochondria] + 10 NADH [mitochondria]
   Genes: HADH

211. (No9)
   1.8769e-05 prot_P42765 [extracellular] + pmet_HMR_3425 [mitochondria] → 11 acetyl-CoA [mitochondria] + 7 FADH2 [mitochondria] + 10 H+ [mitochondria] + 10 NADH [mitochondria]
   Genes: ACAA2

212. (No10)
   2.8637e-08 prot_Q9H845 [extracellular] + pmet_HMR_3425 [mitochondria] → 11 acetyl-CoA [mitochondria] + 7 FADH2 [mitochondria] + 10 H+ [mitochondria] + 10 NADH [mitochondria]
   Genes: ACAD9

213. (arm)
   8 CoA + 5 FAD + 8 H2O + linolenoyl-CoA + 8 NAD+ → pmet_HMR_3426  (mitochondria)
   Genes: ACAA1 or HSD17B10 or ACADVL or HADHA or ACADM or ECHS1 or HADHB or HADH or ACAA2 or ACAD9

214. (No1)
   1.8769e-05 prot_P09110 [extracellular] + pmet_HMR_3426 [mitochondria] → 9 acetyl-CoA [mitochondria] + 5 FADH2 [mitochondria] + 8 H+ [mitochondria] + 8 NADH [mitochondria]
   Genes: ACAA1

215. (No2)
   1.223e-06 prot_Q99714 [extracellular] + pmet_HMR_3426 [mitochondria] → 9 acetyl-CoA [mitochondria] + 5 FADH2 [mitochondria] + 8 H+ [mitochondria] + 8 NADH [mitochondria]
   Genes: HSD17B10

216. (No3)
   6.825e-06 prot_P49748 [extracellular] + pmet_HMR_3426 [mitochondria] → 9 acetyl-CoA [mitochondria] + 5 FADH2 [mitochondria] + 8 H+ [mitochondria] + 8 NADH [mitochondria]
   Genes: ACADVL

217. (No4)
   2.3837e-06 prot_P40939 [extracellular] + pmet_HMR_3426 [mitochondria] → 9 acetyl-CoA [mitochondria] + 5 FADH2 [mitochondria] + 8 H+ [mitochondria] + 8 NADH [mitochondria]
   Genes: HADHA

218. (No5)
   1.4468e-05 prot_P11310 [extracellular] + pmet_HMR_3426 [mitochondria] → 9 acetyl-CoA [mitochondria] + 5 FADH2 [mitochondria] + 8 H+ [mitochondria] + 8 NADH [mitochondria]
   Genes: ACADM

219. (No6)
   4.9017e-08 prot_P30084 [extracellular] + pmet_HMR_3426 [mitochondria] → 9 acetyl-CoA [mitochondria] + 5 FADH2 [mitochondria] + 8 H+ [mitochondria] + 8 NADH [mitochondria]
   Genes: ECHS1

220. (No7)
   1.8769e-05 prot_P55084 [extracellular] + pmet_HMR_3426 [mitochondria] → 9 acetyl-CoA [mitochondria] + 5 FADH2 [mitochondria] + 8 H+ [mitochondria] + 8 NADH [mitochondria]
   Genes: HADHB

221. (No8)
   1.223e-06 prot_Q16836 [extracellular] + pmet_HMR_3426 [mitochondria] → 9 acetyl-CoA [mitochondria] + 5 FADH2 [mitochondria] + 8 H+ [mitochondria] + 8 NADH [mitochondria]
   Genes: HADH

222. (No9)
   1.8769e-05 prot_P42765 [extracellular] + pmet_HMR_3426 [mitochondria] → 9 acetyl-CoA [mitochondria] + 5 FADH2 [mitochondria] + 8 H+ [mitochondria] + 8 NADH [mitochondria]
   Genes: ACAA2

223. (No10)
   2.8637e-08 prot_Q9H845 [extracellular] + pmet_HMR_3426 [mitochondria] → 9 acetyl-CoA [mitochondria] + 5 FADH2 [mitochondria] + 8 H+ [mitochondria] + 8 NADH [mitochondria]
   Genes: ACAD9

224. (arm)
   (6Z,9Z,12Z,15Z)-octadecatetraenoyl-CoA + 8 CoA + 4 FAD + 8 H2O + 8 NAD+ → pmet_HMR_9719  (mitochondria)
   Genes: ACAA1 or HSD17B10 or ACADVL or HADHA or ACADM or ECHS1 or HADHB or HADH or ACAA2 or ACAD9

225. (No1)
   1.8769e-05 prot_P09110 [extracellular] + pmet_HMR_9719 [mitochondria] → 9 acetyl-CoA [mitochondria] + 4 FADH2 [mitochondria] + 8 H+ [mitochondria] + 8 NADH [mitochondria]
   Genes: ACAA1

226. (No2)
   1.223e-06 prot_Q99714 [extracellular] + pmet_HMR_9719 [mitochondria] → 9 acetyl-CoA [mitochondria] + 4 FADH2 [mitochondria] + 8 H+ [mitochondria] + 8 NADH [mitochondria]
   Genes: HSD17B10

227. (No3)
   6.825e-06 prot_P49748 [extracellular] + pmet_HMR_9719 [mitochondria] → 9 acetyl-CoA [mitochondria] + 4 FADH2 [mitochondria] + 8 H+ [mitochondria] + 8 NADH [mitochondria]
   Genes: ACADVL

228. (No4)
   2.3837e-06 prot_P40939 [extracellular] + pmet_HMR_9719 [mitochondria] → 9 acetyl-CoA [mitochondria] + 4 FADH2 [mitochondria] + 8 H+ [mitochondria] + 8 NADH [mitochondria]
   Genes: HADHA

229. (No5)
   1.4468e-05 prot_P11310 [extracellular] + pmet_HMR_9719 [mitochondria] → 9 acetyl-CoA [mitochondria] + 4 FADH2 [mitochondria] + 8 H+ [mitochondria] + 8 NADH [mitochondria]
   Genes: ACADM

230. (No6)
   4.9017e-08 prot_P30084 [extracellular] + pmet_HMR_9719 [mitochondria] → 9 acetyl-CoA [mitochondria] + 4 FADH2 [mitochondria] + 8 H+ [mitochondria] + 8 NADH [mitochondria]
   Genes: ECHS1

231. (No7)
   1.8769e-05 prot_P55084 [extracellular] + pmet_HMR_9719 [mitochondria] → 9 acetyl-CoA [mitochondria] + 4 FADH2 [mitochondria] + 8 H+ [mitochondria] + 8 NADH [mitochondria]
   Genes: HADHB

232. (No8)
   1.223e-06 prot_Q16836 [extracellular] + pmet_HMR_9719 [mitochondria] → 9 acetyl-CoA [mitochondria] + 4 FADH2 [mitochondria] + 8 H+ [mitochondria] + 8 NADH [mitochondria]
   Genes: HADH

233. (No9)
   1.8769e-05 prot_P42765 [extracellular] + pmet_HMR_9719 [mitochondria] → 9 acetyl-CoA [mitochondria] + 4 FADH2 [mitochondria] + 8 H+ [mitochondria] + 8 NADH [mitochondria]
   Genes: ACAA2

234. (No10)
   2.8637e-08 prot_Q9H845 [extracellular] + pmet_HMR_9719 [mitochondria] → 9 acetyl-CoA [mitochondria] + 4 FADH2 [mitochondria] + 8 H+ [mitochondria] + 8 NADH [mitochondria]
   Genes: ACAD9

235. (arm)
   (8Z,11Z,14Z,17Z)-eicosatetraenoyl-CoA + 9 CoA + 5 FAD + 9 H2O + 9 NAD+ → pmet_HMR_3427  (mitochondria)
   Genes: ACAA1 or HSD17B10 or ACADVL or HADHA or ACADM or ECHS1 or HADHB or HADH or ACAA2 or ACAD9

236. (No1)
   1.8769e-05 prot_P09110 [extracellular] + pmet_HMR_3427 [mitochondria] → 10 acetyl-CoA [mitochondria] + 5 FADH2 [mitochondria] + 9 H+ [mitochondria] + 9 NADH [mitochondria]
   Genes: ACAA1

237. (No2)
   1.3759e-06 prot_Q99714 [extracellular] + pmet_HMR_3427 [mitochondria] → 10 acetyl-CoA [mitochondria] + 5 FADH2 [mitochondria] + 9 H+ [mitochondria] + 9 NADH [mitochondria]
   Genes: HSD17B10

238. (No3)
   6.825e-06 prot_P49748 [extracellular] + pmet_HMR_3427 [mitochondria] → 10 acetyl-CoA [mitochondria] + 5 FADH2 [mitochondria] + 9 H+ [mitochondria] + 9 NADH [mitochondria]
   Genes: ACADVL

239. (No4)
   2.3837e-06 prot_P40939 [extracellular] + pmet_HMR_3427 [mitochondria] → 10 acetyl-CoA [mitochondria] + 5 FADH2 [mitochondria] + 9 H+ [mitochondria] + 9 NADH [mitochondria]
   Genes: HADHA

240. (No5)
   1.4468e-05 prot_P11310 [extracellular] + pmet_HMR_3427 [mitochondria] → 10 acetyl-CoA [mitochondria] + 5 FADH2 [mitochondria] + 9 H+ [mitochondria] + 9 NADH [mitochondria]
   Genes: ACADM

241. (No6)
   4.9017e-08 prot_P30084 [extracellular] + pmet_HMR_3427 [mitochondria] → 10 acetyl-CoA [mitochondria] + 5 FADH2 [mitochondria] + 9 H+ [mitochondria] + 9 NADH [mitochondria]
   Genes: ECHS1

242. (No7)
   1.8769e-05 prot_P55084 [extracellular] + pmet_HMR_3427 [mitochondria] → 10 acetyl-CoA [mitochondria] + 5 FADH2 [mitochondria] + 9 H+ [mitochondria] + 9 NADH [mitochondria]
   Genes: HADHB

243. (No8)
   1.3759e-06 prot_Q16836 [extracellular] + pmet_HMR_3427 [mitochondria] → 10 acetyl-CoA [mitochondria] + 5 FADH2 [mitochondria] + 9 H+ [mitochondria] + 9 NADH [mitochondria]
   Genes: HADH

244. (No9)
   1.8769e-05 prot_P42765 [extracellular] + pmet_HMR_3427 [mitochondria] → 10 acetyl-CoA [mitochondria] + 5 FADH2 [mitochondria] + 9 H+ [mitochondria] + 9 NADH [mitochondria]
   Genes: ACAA2

245. (No10)
   2.8637e-08 prot_Q9H845 [extracellular] + pmet_HMR_3427 [mitochondria] → 10 acetyl-CoA [mitochondria] + 5 FADH2 [mitochondria] + 9 H+ [mitochondria] + 9 NADH [mitochondria]
   Genes: ACAD9

246. (arm)
   (5Z,8Z,11Z,14Z,17Z)-eicosapentaenoyl-CoA + 9 CoA + 4 FAD + 9 H2O + 9 NAD+ → pmet_HMR_3428  (mitochondria)
   Genes: ACAA1 or HSD17B10 or ACADVL or HADHA or ACADM or ECHS1 or HADHB or HADH or ACAA2 or ACAD9

247. (No1)
   1.8769e-05 prot_P09110 [extracellular] + pmet_HMR_3428 [mitochondria] → 10 acetyl-CoA [mitochondria] + 4 FADH2 [mitochondria] + 9 H+ [mitochondria] + 9 NADH [mitochondria]
   Genes: ACAA1

248. (No2)
   1.3759e-06 prot_Q99714 [extracellular] + pmet_HMR_3428 [mitochondria] → 10 acetyl-CoA [mitochondria] + 4 FADH2 [mitochondria] + 9 H+ [mitochondria] + 9 NADH [mitochondria]
   Genes: HSD17B10

249. (No3)
   6.825e-06 prot_P49748 [extracellular] + pmet_HMR_3428 [mitochondria] → 10 acetyl-CoA [mitochondria] + 4 FADH2 [mitochondria] + 9 H+ [mitochondria] + 9 NADH [mitochondria]
   Genes: ACADVL

250. (No4)
   2.3837e-06 prot_P40939 [extracellular] + pmet_HMR_3428 [mitochondria] → 10 acetyl-CoA [mitochondria] + 4 FADH2 [mitochondria] + 9 H+ [mitochondria] + 9 NADH [mitochondria]
   Genes: HADHA

251. (No5)
   1.4468e-05 prot_P11310 [extracellular] + pmet_HMR_3428 [mitochondria] → 10 acetyl-CoA [mitochondria] + 4 FADH2 [mitochondria] + 9 H+ [mitochondria] + 9 NADH [mitochondria]
   Genes: ACADM

252. (No6)
   4.9017e-08 prot_P30084 [extracellular] + pmet_HMR_3428 [mitochondria] → 10 acetyl-CoA [mitochondria] + 4 FADH2 [mitochondria] + 9 H+ [mitochondria] + 9 NADH [mitochondria]
   Genes: ECHS1

253. (No7)
   1.8769e-05 prot_P55084 [extracellular] + pmet_HMR_3428 [mitochondria] → 10 acetyl-CoA [mitochondria] + 4 FADH2 [mitochondria] + 9 H+ [mitochondria] + 9 NADH [mitochondria]
   Genes: HADHB

254. (No8)
   1.3759e-06 prot_Q16836 [extracellular] + pmet_HMR_3428 [mitochondria] → 10 acetyl-CoA [mitochondria] + 4 FADH2 [mitochondria] + 9 H+ [mitochondria] + 9 NADH [mitochondria]
   Genes: HADH

255. (No9)
   1.8769e-05 prot_P42765 [extracellular] + pmet_HMR_3428 [mitochondria] → 10 acetyl-CoA [mitochondria] + 4 FADH2 [mitochondria] + 9 H+ [mitochondria] + 9 NADH [mitochondria]
   Genes: ACAA2

256. (No10)
   2.8637e-08 prot_Q9H845 [extracellular] + pmet_HMR_3428 [mitochondria] → 10 acetyl-CoA [mitochondria] + 4 FADH2 [mitochondria] + 9 H+ [mitochondria] + 9 NADH [mitochondria]
   Genes: ACAD9

257. (arm)
   (7Z,10Z,13Z,16Z,19Z)-docosapentaenoyl-CoA + 10 CoA + 5 FAD + 10 H2O + 10 NAD+ → pmet_HMR_3429  (mitochondria)
   Genes: ACAA1 or HSD17B10 or ACADVL or HADHA or ACADM or ECHS1 or HADHB or HADH or ACAA2 or ACAD9

258. (No1)
   1.8769e-05 prot_P09110 [extracellular] + pmet_HMR_3429 [mitochondria] → 11 acetyl-CoA [mitochondria] + 5 FADH2 [mitochondria] + 10 H+ [mitochondria] + 10 NADH [mitochondria]
   Genes: ACAA1

259. (No2)
   1.5288e-06 prot_Q99714 [extracellular] + pmet_HMR_3429 [mitochondria] → 11 acetyl-CoA [mitochondria] + 5 FADH2 [mitochondria] + 10 H+ [mitochondria] + 10 NADH [mitochondria]
   Genes: HSD17B10

260. (No3)
   6.825e-06 prot_P49748 [extracellular] + pmet_HMR_3429 [mitochondria] → 11 acetyl-CoA [mitochondria] + 5 FADH2 [mitochondria] + 10 H+ [mitochondria] + 10 NADH [mitochondria]
   Genes: ACADVL

261. (No4)
   2.3837e-06 prot_P40939 [extracellular] + pmet_HMR_3429 [mitochondria] → 11 acetyl-CoA [mitochondria] + 5 FADH2 [mitochondria] + 10 H+ [mitochondria] + 10 NADH [mitochondria]
   Genes: HADHA

262. (No5)
   1.4468e-05 prot_P11310 [extracellular] + pmet_HMR_3429 [mitochondria] → 11 acetyl-CoA [mitochondria] + 5 FADH2 [mitochondria] + 10 H+ [mitochondria] + 10 NADH [mitochondria]
   Genes: ACADM

263. (No6)
   4.9017e-08 prot_P30084 [extracellular] + pmet_HMR_3429 [mitochondria] → 11 acetyl-CoA [mitochondria] + 5 FADH2 [mitochondria] + 10 H+ [mitochondria] + 10 NADH [mitochondria]
   Genes: ECHS1

264. (No7)
   1.8769e-05 prot_P55084 [extracellular] + pmet_HMR_3429 [mitochondria] → 11 acetyl-CoA [mitochondria] + 5 FADH2 [mitochondria] + 10 H+ [mitochondria] + 10 NADH [mitochondria]
   Genes: HADHB

265. (No8)
   1.5288e-06 prot_Q16836 [extracellular] + pmet_HMR_3429 [mitochondria] → 11 acetyl-CoA [mitochondria] + 5 FADH2 [mitochondria] + 10 H+ [mitochondria] + 10 NADH [mitochondria]
   Genes: HADH

266. (No9)
   1.8769e-05 prot_P42765 [extracellular] + pmet_HMR_3429 [mitochondria] → 11 acetyl-CoA [mitochondria] + 5 FADH2 [mitochondria] + 10 H+ [mitochondria] + 10 NADH [mitochondria]
   Genes: ACAA2

267. (No10)
   2.8637e-08 prot_Q9H845 [extracellular] + pmet_HMR_3429 [mitochondria] → 11 acetyl-CoA [mitochondria] + 5 FADH2 [mitochondria] + 10 H+ [mitochondria] + 10 NADH [mitochondria]
   Genes: ACAD9

268. (arm)
   (4Z,7Z,10Z,13Z,16Z,19Z)-docosahexaenoyl-CoA + 10 CoA + 4 FAD + 10 H2O + 10 NAD+ → pmet_HMR_3430  (mitochondria)
   Genes: ACAA1 or HSD17B10 or ACADVL or HADHA or ACADM or ECHS1 or HADHB or HADH or ACAA2 or ACAD9

269. (No1)
   1.8769e-05 prot_P09110 [extracellular] + pmet_HMR_3430 [mitochondria] → 11 acetyl-CoA [mitochondria] + 4 FADH2 [mitochondria] + 10 H+ [mitochondria] + 10 NADH [mitochondria]
   Genes: ACAA1

270. (No2)
   1.5288e-06 prot_Q99714 [extracellular] + pmet_HMR_3430 [mitochondria] → 11 acetyl-CoA [mitochondria] + 4 FADH2 [mitochondria] + 10 H+ [mitochondria] + 10 NADH [mitochondria]
   Genes: HSD17B10

271. (No3)
   6.825e-06 prot_P49748 [extracellular] + pmet_HMR_3430 [mitochondria] → 11 acetyl-CoA [mitochondria] + 4 FADH2 [mitochondria] + 10 H+ [mitochondria] + 10 NADH [mitochondria]
   Genes: ACADVL

272. (No4)
   2.3837e-06 prot_P40939 [extracellular] + pmet_HMR_3430 [mitochondria] → 11 acetyl-CoA [mitochondria] + 4 FADH2 [mitochondria] + 10 H+ [mitochondria] + 10 NADH [mitochondria]
   Genes: HADHA

273. (No5)
   1.4468e-05 prot_P11310 [extracellular] + pmet_HMR_3430 [mitochondria] → 11 acetyl-CoA [mitochondria] + 4 FADH2 [mitochondria] + 10 H+ [mitochondria] + 10 NADH [mitochondria]
   Genes: ACADM

274. (No6)
   4.9017e-08 prot_P30084 [extracellular] + pmet_HMR_3430 [mitochondria] → 11 acetyl-CoA [mitochondria] + 4 FADH2 [mitochondria] + 10 H+ [mitochondria] + 10 NADH [mitochondria]
   Genes: ECHS1

275. (No7)
   1.8769e-05 prot_P55084 [extracellular] + pmet_HMR_3430 [mitochondria] → 11 acetyl-CoA [mitochondria] + 4 FADH2 [mitochondria] + 10 H+ [mitochondria] + 10 NADH [mitochondria]
   Genes: HADHB

276. (No8)
   1.5288e-06 prot_Q16836 [extracellular] + pmet_HMR_3430 [mitochondria] → 11 acetyl-CoA [mitochondria] + 4 FADH2 [mitochondria] + 10 H+ [mitochondria] + 10 NADH [mitochondria]
   Genes: HADH

277. (No9)
   1.8769e-05 prot_P42765 [extracellular] + pmet_HMR_3430 [mitochondria] → 11 acetyl-CoA [mitochondria] + 4 FADH2 [mitochondria] + 10 H+ [mitochondria] + 10 NADH [mitochondria]
   Genes: ACAA2

278. (No10)
   2.8637e-08 prot_Q9H845 [extracellular] + pmet_HMR_3430 [mitochondria] → 11 acetyl-CoA [mitochondria] + 4 FADH2 [mitochondria] + 10 H+ [mitochondria] + 10 NADH [mitochondria]
   Genes: ACAD9

279. (arm)
   (11Z,14Z,17Z)-eicosatrienoyl-CoA + 9 CoA + 6 FAD + 9 H2O + 9 NAD+ → pmet_HMR_3431  (mitochondria)
   Genes: ACAA1 or HSD17B10 or ACADVL or HADHA or ACADM or ECHS1 or HADHB or HADH or ACAA2 or ACAD9

280. (No1)
   1.8769e-05 prot_P09110 [extracellular] + pmet_HMR_3431 [mitochondria] → 10 acetyl-CoA [mitochondria] + 6 FADH2 [mitochondria] + 9 H+ [mitochondria] + 9 NADH [mitochondria]
   Genes: ACAA1

281. (No2)
   1.3759e-06 prot_Q99714 [extracellular] + pmet_HMR_3431 [mitochondria] → 10 acetyl-CoA [mitochondria] + 6 FADH2 [mitochondria] + 9 H+ [mitochondria] + 9 NADH [mitochondria]
   Genes: HSD17B10

282. (No3)
   6.825e-06 prot_P49748 [extracellular] + pmet_HMR_3431 [mitochondria] → 10 acetyl-CoA [mitochondria] + 6 FADH2 [mitochondria] + 9 H+ [mitochondria] + 9 NADH [mitochondria]
   Genes: ACADVL

283. (No4)
   2.3837e-06 prot_P40939 [extracellular] + pmet_HMR_3431 [mitochondria] → 10 acetyl-CoA [mitochondria] + 6 FADH2 [mitochondria] + 9 H+ [mitochondria] + 9 NADH [mitochondria]
   Genes: HADHA

284. (No5)
   1.4468e-05 prot_P11310 [extracellular] + pmet_HMR_3431 [mitochondria] → 10 acetyl-CoA [mitochondria] + 6 FADH2 [mitochondria] + 9 H+ [mitochondria] + 9 NADH [mitochondria]
   Genes: ACADM

285. (No6)
   4.9017e-08 prot_P30084 [extracellular] + pmet_HMR_3431 [mitochondria] → 10 acetyl-CoA [mitochondria] + 6 FADH2 [mitochondria] + 9 H+ [mitochondria] + 9 NADH [mitochondria]
   Genes: ECHS1

286. (No7)
   1.8769e-05 prot_P55084 [extracellular] + pmet_HMR_3431 [mitochondria] → 10 acetyl-CoA [mitochondria] + 6 FADH2 [mitochondria] + 9 H+ [mitochondria] + 9 NADH [mitochondria]
   Genes: HADHB

287. (No8)
   1.3759e-06 prot_Q16836 [extracellular] + pmet_HMR_3431 [mitochondria] → 10 acetyl-CoA [mitochondria] + 6 FADH2 [mitochondria] + 9 H+ [mitochondria] + 9 NADH [mitochondria]
   Genes: HADH

288. (No9)
   1.8769e-05 prot_P42765 [extracellular] + pmet_HMR_3431 [mitochondria] → 10 acetyl-CoA [mitochondria] + 6 FADH2 [mitochondria] + 9 H+ [mitochondria] + 9 NADH [mitochondria]
   Genes: ACAA2

289. (No10)
   2.8637e-08 prot_Q9H845 [extracellular] + pmet_HMR_3431 [mitochondria] → 10 acetyl-CoA [mitochondria] + 6 FADH2 [mitochondria] + 9 H+ [mitochondria] + 9 NADH [mitochondria]
   Genes: ACAD9

290. (arm)
   13,16,19-docosatrienoyl-CoA + 10 CoA + 7 FAD + 10 H2O + 10 NAD+ → pmet_HMR_3432  (mitochondria)
   Genes: ACAA1 or HSD17B10 or ACADVL or HADHA or ACADM or ECHS1 or HADHB or HADH or ACAA2 or ACAD9

291. (No1)
   1.8769e-05 prot_P09110 [extracellular] + pmet_HMR_3432 [mitochondria] → 11 acetyl-CoA [mitochondria] + 7 FADH2 [mitochondria] + 10 H+ [mitochondria] + 10 NADH [mitochondria]
   Genes: ACAA1

292. (No2)
   1.5288e-06 prot_Q99714 [extracellular] + pmet_HMR_3432 [mitochondria] → 11 acetyl-CoA [mitochondria] + 7 FADH2 [mitochondria] + 10 H+ [mitochondria] + 10 NADH [mitochondria]
   Genes: HSD17B10

293. (No3)
   6.825e-06 prot_P49748 [extracellular] + pmet_HMR_3432 [mitochondria] → 11 acetyl-CoA [mitochondria] + 7 FADH2 [mitochondria] + 10 H+ [mitochondria] + 10 NADH [mitochondria]
   Genes: ACADVL

294. (No4)
   2.3837e-06 prot_P40939 [extracellular] + pmet_HMR_3432 [mitochondria] → 11 acetyl-CoA [mitochondria] + 7 FADH2 [mitochondria] + 10 H+ [mitochondria] + 10 NADH [mitochondria]
   Genes: HADHA

295. (No5)
   1.4468e-05 prot_P11310 [extracellular] + pmet_HMR_3432 [mitochondria] → 11 acetyl-CoA [mitochondria] + 7 FADH2 [mitochondria] + 10 H+ [mitochondria] + 10 NADH [mitochondria]
   Genes: ACADM

296. (No6)
   4.9017e-08 prot_P30084 [extracellular] + pmet_HMR_3432 [mitochondria] → 11 acetyl-CoA [mitochondria] + 7 FADH2 [mitochondria] + 10 H+ [mitochondria] + 10 NADH [mitochondria]
   Genes: ECHS1

297. (No7)
   1.8769e-05 prot_P55084 [extracellular] + pmet_HMR_3432 [mitochondria] → 11 acetyl-CoA [mitochondria] + 7 FADH2 [mitochondria] + 10 H+ [mitochondria] + 10 NADH [mitochondria]
   Genes: HADHB

298. (No8)
   1.5288e-06 prot_Q16836 [extracellular] + pmet_HMR_3432 [mitochondria] → 11 acetyl-CoA [mitochondria] + 7 FADH2 [mitochondria] + 10 H+ [mitochondria] + 10 NADH [mitochondria]
   Genes: HADH

299. (No9)
   1.8769e-05 prot_P42765 [extracellular] + pmet_HMR_3432 [mitochondria] → 11 acetyl-CoA [mitochondria] + 7 FADH2 [mitochondria] + 10 H+ [mitochondria] + 10 NADH [mitochondria]
   Genes: ACAA2

300. (No10)
   2.8637e-08 prot_Q9H845 [extracellular] + pmet_HMR_3432 [mitochondria] → 11 acetyl-CoA [mitochondria] + 7 FADH2 [mitochondria] + 10 H+ [mitochondria] + 10 NADH [mitochondria]
   Genes: ACAD9

301. (arm)
   10,13,16,19-docosatetraenoyl-CoA + 10 CoA + 6 FAD + 10 H2O + 10 NAD+ → pmet_HMR_3433  (mitochondria)
   Genes: ACAA1 or HSD17B10 or ACADVL or HADHA or ACADM or ECHS1 or HADHB or HADH or ACAA2 or ACAD9

302. (No1)
   1.8769e-05 prot_P09110 [extracellular] + pmet_HMR_3433 [mitochondria] → 11 acetyl-CoA [mitochondria] + 6 FADH2 [mitochondria] + 10 H+ [mitochondria] + 10 NADH [mitochondria]
   Genes: ACAA1

303. (No2)
   1.5288e-06 prot_Q99714 [extracellular] + pmet_HMR_3433 [mitochondria] → 11 acetyl-CoA [mitochondria] + 6 FADH2 [mitochondria] + 10 H+ [mitochondria] + 10 NADH [mitochondria]
   Genes: HSD17B10

304. (No3)
   6.825e-06 prot_P49748 [extracellular] + pmet_HMR_3433 [mitochondria] → 11 acetyl-CoA [mitochondria] + 6 FADH2 [mitochondria] + 10 H+ [mitochondria] + 10 NADH [mitochondria]
   Genes: ACADVL

305. (No4)
   2.3837e-06 prot_P40939 [extracellular] + pmet_HMR_3433 [mitochondria] → 11 acetyl-CoA [mitochondria] + 6 FADH2 [mitochondria] + 10 H+ [mitochondria] + 10 NADH [mitochondria]
   Genes: HADHA

306. (No5)
   1.4468e-05 prot_P11310 [extracellular] + pmet_HMR_3433 [mitochondria] → 11 acetyl-CoA [mitochondria] + 6 FADH2 [mitochondria] + 10 H+ [mitochondria] + 10 NADH [mitochondria]
   Genes: ACADM

307. (No6)
   4.9017e-08 prot_P30084 [extracellular] + pmet_HMR_3433 [mitochondria] → 11 acetyl-CoA [mitochondria] + 6 FADH2 [mitochondria] + 10 H+ [mitochondria] + 10 NADH [mitochondria]
   Genes: ECHS1

308. (No7)
   1.8769e-05 prot_P55084 [extracellular] + pmet_HMR_3433 [mitochondria] → 11 acetyl-CoA [mitochondria] + 6 FADH2 [mitochondria] + 10 H+ [mitochondria] + 10 NADH [mitochondria]
   Genes: HADHB

309. (No8)
   1.5288e-06 prot_Q16836 [extracellular] + pmet_HMR_3433 [mitochondria] → 11 acetyl-CoA [mitochondria] + 6 FADH2 [mitochondria] + 10 H+ [mitochondria] + 10 NADH [mitochondria]
   Genes: HADH

310. (No9)
   1.8769e-05 prot_P42765 [extracellular] + pmet_HMR_3433 [mitochondria] → 11 acetyl-CoA [mitochondria] + 6 FADH2 [mitochondria] + 10 H+ [mitochondria] + 10 NADH [mitochondria]
   Genes: ACAA2

311. (No10)
   2.8637e-08 prot_Q9H845 [extracellular] + pmet_HMR_3433 [mitochondria] → 11 acetyl-CoA [mitochondria] + 6 FADH2 [mitochondria] + 10 H+ [mitochondria] + 10 NADH [mitochondria]
   Genes: ACAD9